EMBL GEMs Clostridium beijerinckii NCIMB 14988: genome-scale metabolic model of Clostridium beijerinckii NCIMB 14988
Built automatically with CarveMe from the RefSeq genome (Machado et al. 2018, PMID 30192979).

The model has 1575 reactions, 1116 metabolites and 1031 genes. Metabolites by compartment: cytosol 780, extracellular space 174, periplasm 162.
The model file names no subsystems; reactions are grouped by the subsystem or pathway that their identifiers have in BiGG, VMH, KEGG or MetaCyc, so a group may be only a fragment of its pathway.

Subsystems (reactions, genes):
- Exchange and demand reactions: 175, 0
- Cofactor and Prosthetic Group Biosynthesis: 117, 110
- Transport, Inner Membrane: 110, 96
- Cell Envelope Biosynthesis: 109, 57
- Transport: 104, 169
- Glycerophospholipid metabolism: 100, 15
- Nucleotide Salvage Pathway: 97, 59
- Alternate Carbon Metabolism: 95, 128
- Transport, Outer Membrane Porin: 66, 2
- Membrane Lipid Metabolism: 45, 19
- Transport, extracellular: 34, 23
- Inorganic Ion Transport and Metabolism: 33, 15
- Arginine and proline metabolism: 26, 27
- Purine and Pyrimidine Biosynthesis: 22, 25
- Glycolysis / Gluconeogenesis: 20, 39
- Methionine Metabolism: 19, 23
- Reactions with no subsystem: 19, 23
- Tyrosine, Tryptophan, and Phenylalanine Metabolism: 19, 30
- Valine, leucine, and isoleucine metabolism: 15, 20
- Threonine and Lysine Metabolism: 14, 18
- Murein Recycling: 13, 12
- Pentose phosphate pathway: 13, 33
- Transport, Outer Membrane: 11, 2
- Carbohydrates and related molecules: 11, 13
- Pyruvate metabolism: 11, 18
- Nitrogen metabolism: 11, 7
- Cysteine Metabolism: 10, 18
- Histidine metabolism: 10, 15
- Oxidative Phosphorylation: 10, 9
- Alanine and Aspartate Metabolism: 9, 12
- Folate Metabolism: 8, 6
- Murein Biosynthesis: 8, 4
- 4 hydroxyphenylacetate catabolism: 7, 3
- Citric Acid Cycle: 7, 5
- Glycine and Serine Metabolism: 7, 18
- Methylglyoxal Metabolism: 7, 11
- Aromatic Compounds Degradation, B Ketoadipate pathway: 6, 2
- Amino acids and related molecules: 6, 5
- Nucleotides and nucleic acids: 5, 1
- Butanoate metabolism: 5, 7
- Starch and sucrose metabolism: 5, 6
- Aromatic Compound degradation: 5, 2
- Pyrimidine metabolism: 5, 5
- Fatty acid activation: 5, 2
- Energy Metabolism: 5, 8
- Central Metabolism: 5, 6
- Lipids: 4, 2
- Nucleotide Metabolism: 4, 4
- Amino Acid Metabolism: 4, 6
- Fructose and mannose metabolism: 4, 8
- Galactose metabolism: 4, 4
- Xylan Metabolism: 4, 2
- Glutamate metabolism: 4, 5
- Anaplerotic Reactions: 4, 5
- NAD Metabolism: 4, 4
- Lipopolysaccharide Biosynthesis / Recycling: 4, 0
- Glycolysis: 3, 1
- Fatty Acid Degradation: 3, 4
- Vitamins and Cofactor Biosynthesis: 3, 3
- Glycerolipid metabolism: 3, 6
- Sulfur metabolism: 3, 2
- ATP-driven transport: 3, 8
- Membrane Metabolism: 3, 2
- Glyoxylate and dicarboxylate metabolism: 3, 4
- Glyoxylate Metabolism: 3, 2
- Thiamine metabolism: 2, 2
- 1 2 Propanediol Catabolism: 2, 3
- Alanine, aspartate and glutamate metabolism: 2, 2
- Alternate Carbon and Nitrogen source, Amines and Polyamines Metabolism: 2, 1
- cyanophycin metabolism: 2, 2
- Secondary transporters: 2, 3
- Folate biosynthesis: 2, 2
- Riboflavin metabolism: 2, 2
- Photosynthesis: 2, 1
- Glucan Metabolism: 2, 3
- Calvin cycle/Pentose phosphate pathway: 2, 2
- Laminarine Metabolism: 2, 3
- Biomass and maintenance functions: 2, 3
- Glycine, serine, alanine, and threonine metabolism: 2, 1
- Benzoate degradation: 1, 1
- Urea cycle and metabolism of amino groups: 1, 2
- Vitamins & Cofactor Biosynthesis: 1, 1
- Propanoate metabolism: 1, 0
- Pyruvate Met: 1, 1
- IMP Biosynthesis: 1, 1
- Stickland Reaction: 1, 1
- Phenylalanine, tyrosine and tryptophan biosynthesis: 1, 2
- beta-Alanine metabolism: 1, 0
- Glycine, serine and threonine metabolism: 1, 0
- Coenzymes and prosthetic groups: 1, 1
- Cellulose Metabolism: 1, 1
- Other Amino Acid Metabolism: 1, 2
- Other function: 1, 1
- Pyrimidine catabolism: 1, 1
- Fatty Acid Metabolism: 1, 0
- Methane metabolism: 1, 3
- Wood Ljungadhl Pathway: 1, 1
- Glutathione metabolism: 1, 2
- Nitrite metabolism: 1, 2
- Tyrosine metabolism: 1, 2
- Nicotinate and nicotinamide metabolism: 1, 1
- Purine metabolism: 1, 1
- Nitrate Reduction Pathway: 1, 3
- Photorespiration/Glyoxylate Degredation: 1, 1
- TCA cycle: 1, 1
- Respiration: 1, 1
- Starch metabolism: 1, 1
- Raffinose Metabolism: 1, 4
- Alternate Carbon source: 1, 1
- Carbon fixation: 1, 0
- Nucleotides: 1, 2
- FUM transport: 1, 0
- Cofactor and Prosthetic Group Metabolism: 1, 3
- Tryptophan metabolism: 1, 4
- Aminosugar metabolism: 1, 3

Biomass reaction Biomass reaction: 0.000215957 10-Formyltetrahydrofolate + 0.497466 L-Alanine + 0.000215957 S-Adenosyl-L-methionine + 0.286451 L-Arginine + 0.233442 L-Asparagine + 0.233442 L-Aspartate + 52.4155 ATP + 0.00504062 Calcium + 0.00504062 Chloride + 0.000557809 Coenzyme A + 9.68419e-05 Co2+ + 0.129292 CTP + 0.000686609 Cu2+ + 0.0886878 L-Cysteine + 0.0253397 DATP + 0.0261638 DCTP + 0.0261638 DGTP + 0.0253397 DTTP + 0.000215957 Flavin adenine dinucleotide oxidized + 0.00650293 Fe2+ + 0.00756142 Fe3+ + 0.254849 L-Glutamine + 0.254849 L-Glutamate + 0.59329 Glycine + 0.208303 GTP + 47.0666 H2O + 0.0917461 L-Histidine + 0.281354 L-Isoleucine + 0.189029 Potassium + 0.436303 L-Leucine + 0.332324 L-Lysine + 0.148832 L-Methionine + 0.00840103 Magnesium + 0.000215957 5,10-Methylenetetrahydrofolate + 0.000669178 Mn2+ + 9.68419e-05 Menaquinol 8 + 0.00177318 Nicotinamide adenine dinucleotide + 0.000432883 Nicotinamide adenine dinucleotide phosphate + 0.179414 L-Phenylalanine + 0.214074 L-Proline + 0.000215957 Pyridoxal 5'-phosphate + 0.000215957 Riboflavin + 0.208977 L-Serine + 0.004201 Sulfate + 0.000215957 5,6,7,8-Tetrahydrofolate + 0.000215957 Thiamine diphosphate + 0.245675 L-Threonine + 0.0550478 L-Tryptophan + 0.133541 L-Tyrosine + 0.0968419 Undecaprenyl-diphospho-N-acetylmuramoyl-(N-acetylglucosamine)-L-ala-D-glu-meso-2,6-diaminopimeloyl-D-ala-D-ala + 0.139553 UTP + 0.409798 L-Valine + 0.000330231 Zinc => 52.2462 ADP + 52.2462 H+ + 52.242 Phosphate + 0.749462 Diphosphate